One subsystem of Path2Models BMID000000140763, a genome-scale metabolic model of Salinispora arenicola (strain CNS-205): 58 reactions and 91 genes.
The model assigns no subsystems; reactions are grouped by the KEGG pathway of their KEGG reaction, so a group may be only a fragment of its pathway. Arrows are two-way because the pipeline did not curate directions.

1. L-Glutamate:ammonia ligase (ADP-forming), EC 6.3.1.2
   H(+) + L-glutamine zwitterion + ADP + phosphate <-> NH4(+) + ATP + L-glutamate  (intracellular)
   Genes: Sare_3568 or Sare_3584 or MetaCyc_GH66_3605_MONOMER or MetaCyc_GH66_3621_MONOMER

2. L-glutamate:NAD+ oxidoreductase (deaminating), EC 1.4.1.2, 1.4.1.3, 1.4.1.4
   H2O + NAD(+) + L-glutamate <-> H(+) + NADH(2-) + NH4(+) + 2-oxoglutarate  (intracellular)
   Genes: Sare_3986 or Sare_2957 or Sare_3391 or Sare_3392 or MetaCyc_GH66_2992_MONOMER or MetaCyc_GH66_4033_MONOMER

3. L-Glutamate:NADP+ oxidoreductase (deaminating), EC 1.4.1.13, 1.4.1.2, 1.4.1.3, 1.4.1.4
   H2O + NADP(+) + L-glutamate <-> H(+) + NH4(+) + 2-oxoglutarate + NADPH  (intracellular)
   Genes: Sare_2957 or Sare_3391 or Sare_3392 or Sare_3986 or MetaCyc_GH66_2992_MONOMER or MetaCyc_GH66_3428_MONOMER

4. N2-Acetyl-L-ornithine:2-oxoglutarate aminotransferase, EC 2.6.1.11
   2-oxoglutarate + N(2)-acetyl-L-ornithine zwitterion <-> 2-acetamido-5-oxopentanoate + L-glutamate  (intracellular)
   Genes: Sare_1884 or MetaCyc_GH66_1912_MONOMER

5. N-acetyl-L-glutamate-5-semialdehyde:NADP+ 5-oxidoreductase (phosphrylating), EC 1.2.1.38
   H(+) + N-acetyl-L-gamma-glutamyl phosphate(3-) + NADPH <-> 2-acetamido-5-oxopentanoate + NADP(+) + phosphate  (intracellular)
   Genes: Sare_1881 or MetaCyc_GH66_1909_MONOMER

6. (S)-1-pyrroline-5-carboxylate:NADP+ oxidoreductase, EC 1.5.1.12
   2 H2O + (S)-1-pyrroline-5-carboxylate + NADP(+) <-> H(+) + NADPH + L-glutamate  (intracellular)
   Genes: Sare_0915 or MetaCyc_GH66_929_MONOMER

7. (S)-1-pyrroline-5-carboxylate:NAD+ oxidoreductase, EC 1.5.1.-, 1.5.1.12
   2 H2O + (S)-1-pyrroline-5-carboxylate + NAD(+) <-> H(+) + NADH(2-) + L-glutamate  (intracellular)
   Genes: Sare_0915

8. acetyl-CoA:L-glutamate N-acetyltransferase, EC 2.1.4.1, 2.3.1.1
   H(+) + CoA + N-acetyl-L-glutamate(2-) <-> acetyl-CoA(4-) + L-glutamate  (intracellular)
   Genes: Sare_0836 or Sare_1882 or MetaCyc_GH66_849_MONOMER

9. N2-Acetyl-L-ornithine:L-glutamate N-acetyltransferase, EC 2.3.1.35
   L-ornithinium(1+) + N-acetyl-L-glutamate(2-) <-> N(2)-acetyl-L-ornithine zwitterion + L-glutamate  (intracellular)
   Genes: Sare_1882 or MetaCyc_GH66_849_MONOMER or MetaCyc_GH66_1910_MONOMER

10. N2-Acetyl-L-ornithine amidohydrolase, EC 3.5.1.14, 3.5.1.16
   H2O + N(2)-acetyl-L-ornithine zwitterion <-> L-ornithinium(1+) + acetate  (intracellular)
   Genes: Sare_1882 or MetaCyc_GH66_4374_MONOMER

11. L-Arginine:glycine amidinotransferase, EC 2.1.4.1
   L-ornithinium(1+) + guanidinoacetic acid zwitterion <-> glycine + L-argininium(1+)  (intracellular)
   Genes: Sare_2924

12. 2-(Nomega-L-arginino)succinate arginine-lyase (fumarate-forming), EC 4.3.2.1
   L-argininium(1+) + fumarate(2-) <-> (N(omega)-L-arginino)succinate(1-)  (intracellular)
   Genes: Sare_1888 or MetaCyc_GH66_1916_MONOMER

13. L-Citrulline:L-aspartate ligase (AMP-forming), EC 6.3.4.5
   H(+) + diphosphate(3-) + AMP + (N(omega)-L-arginino)succinate(1-) <-> L-citrulline zwitterion + ATP + L-aspartate(1-)  (intracellular)
   Genes: Sare_1887 or MetaCyc_GH66_1915_MONOMER

14. Carbamoyl-phosphate:L-ornithine carbamoyltransferase, EC 2.1.3.3
   H(+) + L-citrulline zwitterion + phosphate <-> L-ornithinium(1+) + carbamoyl phosphate(2-)  (intracellular)
   Genes: Sare_0355 or Sare_1885 or MetaCyc_GH66_1913_MONOMER

15. L-Arginine amidinohydrolase, EC 3.5.3.1
   H2O + L-argininium(1+) <-> L-ornithinium(1+) + urea  (intracellular)
   Genes: Sare_3987 or MetaCyc_GH66_4034_MONOMER

16. L-Ornithine:2-oxo-acid aminotransferase, EC 2.6.1.13
   L-ornithinium(1+) + 2-oxoglutarate <-> L-glutamic 5-semialdehyde zwitterion + L-glutamate  (intracellular)
   Genes: Sare_4053

17. L-Glutamate 5-semialdehyde:NAD+ oxidoreductase, EC 1.5.1.12
   H2O + L-glutamic 5-semialdehyde zwitterion + NAD(+) <-> 2 H(+) + NADH(2-) + L-glutamate  (intracellular)
   Genes: Sare_0915

18. ATP:L-glutamate 5-phosphotransferase, EC 2.7.2.11
   ATP + L-glutamate <-> L-gamma-glutamyl phosphate(2-) + ADP  (intracellular)
   Genes: Sare_0457 or MetaCyc_GH66_466_MONOMER

19. L-glutamate-5-semialdehyde:NADP+ 5-oxidoreductase (phosphorylating), EC 1.2.1.41
   H(+) + L-gamma-glutamyl phosphate(2-) + NADPH <-> L-glutamic 5-semialdehyde zwitterion + NADP(+) + phosphate  (intracellular)
   Genes: Sare_0456 or MetaCyc_GH66_465_MONOMER

20. R03314
   H(+) + H2O + (S)-1-pyrroline-5-carboxylate <-> L-glutamic 5-semialdehyde zwitterion  (intracellular)

21. L-Proline:NADP+ 5-oxidoreductase, EC 1.5.1.2
   2 H(+) + (S)-1-pyrroline-5-carboxylate + NADPH <-> L-proline + NADP(+)  (intracellular)
   Genes: Sare_3496 or Sare_0409 or MetaCyc_GH66_3533_MONOMER

22. trans-4-Hydroxy-L-proline:NADP+ 5-oxidoreductase, EC 1.5.1.12, 1.5.1.2
   H(+) + H(+) + NADPH + 1-pyrroline-3-hydroxy-5-carboxylate <-> NADP(+) + trans-4-hydroxy-L-proline zwitterion  (intracellular)
   Genes: Sare_3496

23. trans-4-Hydroxy-L-proline:NAD+ 5-oxidoreductase, EC 1.5.1.12, 1.5.1.2
   H(+) + H(+) + NADH(2-) + 1-pyrroline-3-hydroxy-5-carboxylate <-> NAD(+) + trans-4-hydroxy-L-proline zwitterion  (intracellular)
   Genes: Sare_3496

24. trans-4-Hydroxy-L-proline:(acceptor) oxidoreductase, EC 1.5.-.-, 1.5.1.12, 1.5.99.8
   H(+) + FADH2 + 1-pyrroline-3-hydroxy-5-carboxylate <-> trans-4-hydroxy-L-proline zwitterion + FAD  (intracellular)
   Genes: Sare_3496

25. L-Proline:NAD+ 5-oxidoreductase, EC 1.5.1.2, 1.5.99.8
   H(+) + H(+) + NADH(2-) + (S)-1-pyrroline-5-carboxylate <-> L-proline + NAD(+)  (intracellular)
   Genes: Sare_3496 or Sare_0409

26. L-1-Pyrroline-3-hydroxy-5-carboxylate:NAD+ oxidoreductase, EC 1.5.1.-, 1.5.1.12
   2 H2O + NAD(+) + 1-pyrroline-3-hydroxy-5-carboxylate <-> H(+) + NADH(2-) + 4-hydroxy-L-glutamate(1-)  (intracellular)
   Genes: Sare_0915 or MetaCyc_GH66_929_MONOMER

27. L-1-Pyrroline-3-hydroxy-5-carboxylate:NADP+ oxidoreductase, EC 1.5.1.12
   2 H2O + NADP(+) + 1-pyrroline-3-hydroxy-5-carboxylate <-> H(+) + 4-hydroxy-L-glutamate(1-) + NADPH  (intracellular)
   Genes: Sare_0915

28. L-erythro-4-Hydroxyglutamate:NAD+ oxidoreductase, EC 1.5.1.12, 1.5.99.8
   H2O + L-4-hydroxyglutamate semialdehyde + NAD(+) <-> 2 H(+) + NADH(2-) + 4-hydroxy-L-glutamate(1-)  (intracellular)
   Genes: Sare_0915 or Sare_0409

29. 4-aminobutanal:NAD+ 1-oxidoreductase, EC 1.2.1.-, 1.2.1.19, 1.2.1.3
   H2O + 4-ammoniobutanal + NAD(+) <-> 2 H(+) + NADH(2-) + 4-aminobutanoate  (intracellular)
   Genes: Sare_0238 or Sare_0771 or Sare_0895 or Sare_2802

30. L-Arginine:4-aminobutanoate amidinotransferase, EC 2.1.4.1
   L-ornithinium(1+) + 4-guanidinobutanoic acid zwitterion <-> 4-aminobutanoate + L-argininium(1+)  (intracellular)
   Genes: Sare_2924

31. 4-Aminobutyraldehyde:NAD+ oxidoreductase, EC 1.2.1.3
   H2O + 4-ammoniobutanal + NADP(+) <-> 2 H(+) + 4-aminobutanoate + NADPH  (intracellular)
   Genes: Sare_0238 or Sare_0771 or Sare_0895 or Sare_2802

32. 4-Guanidinobutanoate amidinohydrolase, EC 3.5.3.7
   urea + 4-aminobutanoate <-> 4-guanidinobutanoic acid zwitterion + H2O  (intracellular)
   Genes: Sare_2924

33. 4-Guanidinobutanamide amidohydrolase, EC 3.5.1.4
   H2O + 4-guanidiniumylbutanamide(1+) <-> 4-guanidinobutanoic acid zwitterion + NH4(+)  (intracellular)
   Genes: Sare_0864 or Sare_3895 or MetaCyc_GH66_878_MONOMER or MetaCyc_GH66_3941_MONOMER

34. N-Acetylputrescine:oxygen oxidoreductase(deaminating)(flavin-containing), EC 1.4.3.4
   H(+) + NH4(+) + 4-acetamidobutanal + hydrogen peroxide <-> H(+) + N-acetylputrescinium + H2O + dioxygen  (intracellular)
   Genes: Sare_2329

35. L-Arginine,NADPH:oxygen oxidoreductase (N-(omega)-hydroxyarginine-forming), EC 1.14.13.165, 1.14.13.39
   H(+) + dioxygen + NADPH + L-argininium(1+) <-> H(+) + N(omega)-hydroxyarginine + H2O + NADP(+)  (intracellular)
   Genes: Sare_3563 or MetaCyc_GH66_3219_MONOMER or MetaCyc_GH66_3600_MONOMER

36. N-(omega)-Hydroxyarginine,NADPH:oxygen oxidoreductase (nitric-oxide-forming), EC 1.14.13.165, 1.14.13.39
   H(+) + 2 H2O + 2 L-citrulline zwitterion + 2 nitric oxide + NADP(+) <-> 2 H(+) + 2 N(omega)-hydroxyarginine + 2 dioxygen + NADPH  (intracellular)
   Genes: Sare_3563 or MetaCyc_GH66_3219_MONOMER or MetaCyc_GH66_3600_MONOMER

37. L-Arginine,NADPH:oxygen oxidoreductase (nitric-oxide-forming), EC 1.14.13.165, 1.14.13.39
   4 H2O + 2 L-citrulline zwitterion + 2 nitric oxide + 3 NADP(+) <-> H(+) + 4 dioxygen + 3 NADPH + 2 L-argininium(1+)  (intracellular)
   Genes: Sare_3563 or Sare_5027 or MetaCyc_GH66_3219_MONOMER or MetaCyc_GH66_3600_MONOMER

38. L-Arginine iminohydrolase, EC 3.5.3.15, 3.5.3.6
   H2O + L-argininium(1+) <-> NH4(+) + L-citrulline zwitterion  (intracellular)
   Genes: Sare_5027 or Sare_3563 or MetaCyc_GH66_5088_MONOMER

39. L-ornithine ammonia-lyase (cyclizing; L-proline-forming), EC 4.3.1.12
   L-ornithinium(1+) <-> L-proline + NH4(+)  (intracellular)
   Genes: Sare_0367 or Sare_1353

40. L-Glutamine amidohydrolase, EC 1.4.1.13, 1.4.7.1, 3.5.1.2, 3.5.1.38, 4.3.3.6, 6.3.5.4, 6.3.5.5
   H2O + L-glutamine zwitterion <-> NH4(+) + L-glutamate  (intracellular)
   Genes: Sare_3568 or Sare_3584 or MetaCyc_GH66_33_MONOMER or MetaCyc_GH66_805_MONOMER or MetaCyc_GH66_874_MONOMER or MetaCyc_GH66_1647_MONOMER or MetaCyc_GH66_1805_MONOMER or MetaCyc_GH66_1877_MONOMER or MetaCyc_GH66_1978_MONOMER or MetaCyc_GH66_2720_MONOMER or MetaCyc_GH66_3256_MONOMER or MetaCyc_GH66_3428_MONOMER or MetaCyc_GH66_4824_MONOMER or MetaCyc_GH66_1876_MONOMER or MetaCyc_GH66_2761_MONOMER or MetaCyc_GH66_3319_MONOMER or MetaCyc_GH66_3429_MONOMER

41. urea-1-carboxylate amidohydrolase, EC 3.5.1.54
   3 H(+) + urea-1-carboxylate + H2O <-> 2 CO(2) + 2 NH4(+)  (intracellular)
   Genes: MetaCyc_GH66_98_MONOMER

42. S-adenosyl-L-methionine carboxy-lyase [(5-deoxy-5-adenosyl)(3-aminopropyl)methylsulfonium-forming], EC 4.1.1.50
   H(+) + S-adenosyl-L-methionine <-> CO(2) + S-adenosylmethioninaminium  (intracellular)

43. S-adenosylmethioninamine:putrescine 3-aminopropyltransferase, EC 2.5.1.16
   H(+) + spermidine(3+) + 5'-S-methyl-5'-thioadenosine <-> putrescine + S-adenosylmethioninaminium  (intracellular)
   Genes: Sare_0126 or MetaCyc_GH66_130_MONOMER

44. S-adenosylmethioninamine:spermidine 3-aminopropyltransferase, EC 2.5.1.16, 2.5.1.22
   H(+) + 5'-S-methyl-5'-thioadenosine + spermine(4+) <-> spermidine(3+) + S-adenosylmethioninaminium  (intracellular)
   Genes: Sare_0126

45. putrescine:pyruvate aminotransferase, EC 2.6.1.-
   putrescine + pyruvate <-> L-alanine zwitterion + 4-ammoniobutanal  (intracellular)
   Genes: Sare_2100

46. Agmatine amidinohydrolase, EC 3.5.3.11
   H2O + agmatinium(2+) <-> urea + putrescine  (intracellular)
   Genes: MetaCyc_GH66_4034_MONOMER

47. Creatine amidinohydrolase, EC 3.5.3.3
   H2O + creatine zwitterion <-> urea + sarcosine  (intracellular)

48. Carbon-dioxide:ammonia ligase (ADP-forming,carbamate-phosphorylating), EC 6.3.4.16
   3 H(+) + carbamoyl phosphate(2-) + 2 ADP + phosphate <-> CO(2) + NH4(+) + H2O + 2 ATP  (intracellular)
   Genes: MetaCyc_GH66_1877_MONOMER

49. L-Arginine:oxygen 2-oxidoreductase (decarboxylating), EC 1.13.12.1
   dioxygen + L-argininium(1+) <-> CO(2) + H2O + 4-guanidiniumylbutanamide(1+)  (intracellular)

50. L-arginine carboxy-lyase (agmatine-forming), EC 4.1.1.19
   H(+) + L-argininium(1+) <-> CO(2) + agmatinium(2+)  (intracellular)

51. ATP:carbamate phosphotransferase, EC 2.7.2.2
   2 H(+) + carbamoyl phosphate(2-) + ADP <-> CO(2) + NH4(+) + ATP  (intracellular)

52. L-proline:(acceptor) oxidoreductase, EC 1.5.99.8
   H(+) + AH2 + (S)-1-pyrroline-5-carboxylate <-> L-proline + an oxidized electron acceptor  (intracellular)
   Genes: Sare_0409 or Sare_3496 or MetaCyc_GH66_418_MONOMER

53. R00135, EC 3.4.11.5
   H2O + a peptide <-> L-proline + a peptide  (intracellular)
   Genes: Sare_4387

54. N4-Acetylaminobutanal:NAD+ oxidoreductase, EC 1.2.1.3
   2 H(+) + NADH(2-) + 4-acetamidobutanoate <-> 4-acetamidobutanal + H2O + NAD(+)  (intracellular)
   Genes: Sare_0238 or Sare_0771 or Sare_0895 or Sare_2802 or MetaCyc_GH66_246_MONOMER or MetaCyc_GH66_909_MONOMER or MetaCyc_GH66_911_MONOMER or MetaCyc_GH66_1539_MONOMER or MetaCyc_GH66_1654_MONOMER or MetaCyc_GH66_1771_MONOMER or MetaCyc_GH66_2835_MONOMER or MetaCyc_GH66_3949_MONOMER or MetaCyc_GH66_4048_MONOMER or MetaCyc_GH66_784_MONOMER

55. N-succinyl-L-glutamate 5-semialdehyde:NAD+ oxidoreductase, EC 1.2.1.71
   2 H(+) + NADH(2-) + N-(3-carboxylatopropanoyl)-L-glutamate(3-) <-> N-succinyl-L-glutamic 5-semialdehyde(2-) + H2O + NAD(+)  (intracellular)
   Genes: MetaCyc_GH66_246_MONOMER or MetaCyc_GH66_909_MONOMER or MetaCyc_GH66_911_MONOMER or MetaCyc_GH66_1539_MONOMER or MetaCyc_GH66_1654_MONOMER or MetaCyc_GH66_1771_MONOMER or MetaCyc_GH66_2835_MONOMER or MetaCyc_GH66_3949_MONOMER or MetaCyc_GH66_4048_MONOMER

56. ATP:N-acetyl-L-glutamate 5-phosphotransferase, EC 2.7.2.8
   ATP + N-acetyl-L-glutamate(2-) <-> N-acetyl-L-gamma-glutamyl phosphate(3-) + ADP  (intracellular)
   Genes: Sare_1883 or MetaCyc_GH66_1911_MONOMER

57. D-4-Hydroxy-2-oxoglutarate glyoxylate-lyase, EC 4.1.1.3, 4.1.2.14, 4.1.3.16
   pyruvate + glyoxylate <-> D-4-hydroxy-2-oxoglutarate  (intracellular)
   Genes: Sare_3005

58. Creatinine amidohydrolase, EC 3.5.2.10
   creatinine + H2O <-> creatine zwitterion  (intracellular)
   Genes: Sare_1961 or MetaCyc_GH66_1993_MONOMER

Subsystem: Arginine and proline metabolism